Cardiolipin Biosynthesis CL(18:4(6Z,9Z,12Z,15Z)/18:4(6Z,9Z,12Z,15Z)/20:2(11Z,14Z)/18:1(9Z)) (SMP0298217)

Organism: Mus musculus
Category: Metabolite Pathway / Metabolic

Description:
Cardiolipin (CL) is an important component of the inner mitochondrial membrane where it constitutes about 20% of the total lipid composition. It is essential for the optimal function of numerous enzymes that are involved in mitochondrial energy metabolism (Wikipedia). Cardiolipin biosynthesis occurs mainly in the mitochondria, but there also exists an alternative synthesis route for CDP-diacylglycerol that takes place in the endoplasmic reticulum. This second route may supplement this pathway. All membrane-localized enzymes are coloured dark green in the image. First, dihydroxyacetone phosphate (or glycerone phosphate) from glycolysis is used by the cytosolic enzyme glycerol-3-phosphate dehydrogenase [NAD(+)] to synthesize sn-glycerol 3-phosphate. Second, the mitochondrial outer membrane enzyme glycerol-3-phosphate acyltransferase esterifies an acyl-group to the sn-1 position of sn-glycerol 3-phosphate to form 1-acyl-sn-glycerol 3-phosphate (lysophosphatidic acid or LPA). Third, the enzyme 1-acyl-sn-glycerol-3-phosphate acyltransferase converts LPA into phosphatidic acid (PA or 1,2-diacyl-sn-glycerol 3-phosphate) by esterifying an acyl-group to the sn-2 position of the glycerol backbone. PA is then transferred to the inner mitochondrial membrane to continue cardiolipin synthesis. Fourth, magnesium-dependent phosphatidate cytidylyltransferase catalyzes the conversion of PA into CDP-diacylglycerol. Fifth, CDP-diacylglycerol--glycerol-3-phosphate 3-phosphatidyltransferase synthesizes phosphatidylglycerophosphate (PGP). Sixth, phosphatidylglycerophosphatase and protein-tyrosine phosphatase dephosphorylates PGP to form phosphatidylglycerol (PG). Last, cardiolipin synthase catalyzes the synthesis of cardiolipin by transferring a phosphatidyl group from a second CDP-diacylglycerol to PG. It requires a divalent metal cation cofactor.

Reactions among these elements:
1. Dihydroxyacetone phosphate + NADH => Glycerol 3-phosphate + NAD; catalysed by Glycerol-3-phosphate dehydrogenase [NAD(+)], cytoplasmic (Gpd1)
2. Stearidonoyl-CoA + Glycerol 3-phosphate => Coenzyme A + LysoPA(18:4(6Z,9Z,12Z,15Z)/0:0); catalysed by Glycerol-3-phosphate acyltransferase (Gpam)
3. LysoPA(18:4(6Z,9Z,12Z,15Z)/0:0) + Stearidonoyl-CoA => Coenzyme A + PA(18:4(6Z,9Z,12Z,15Z)/18:4(6Z,9Z,12Z,15Z)); catalysed by 1-Acyl-sn-glycerol-3-phosphate acyltransferase epsilon

Proteins:
Glycerol-3-phosphate dehydrogenase [NAD(+)], cytoplasmic (Gpd1, P13707); Glycerol-3-phosphate dehydrogenase [NAD(+)], cytoplasmic (Gpd1, Q5DTS5); 1-Acyl-sn-glycerol-3-phosphate acyltransferase epsilon (Agpat5, Q9D1E8); 1-acyl-sn-glycerol-3-phosphate acyltransferase epsilon (Agpat5, Q8CGN6); Phosphatidate cytidylyltransferase 2 (Cds2, Q99L43); Phosphatidate cytidylyltransferase 2 (Cds2, Q6NSU1); CDP-diacylglycerol--glycerol-3-phosphate 3-phosphatidyltransferase, mitochondrial (Pgs1, Q8BHF7); CDP-diacylglycerol--glycerol-3-phosphate 3-phosphatidyltransferase, mitochondrial (Pgs1, Q8R4R7); Phosphatidylglycerophosphatase and protein-tyrosine phosphatase 1 (Ptpmt1, Q66GT5); Phosphatidylglycerophosphatase and protein-tyrosine phosphatase 1 (Ptpmt1, Q9D622); Glycerol-3-phosphate acyltransferase; Cardiolipin synthase

Genes in the diagram:
Gpam, Crls1

Metabolites:
Coenzyme A; Cytidine monophosphate; Cytidine triphosphate; Dihydroxyacetone phosphate; Glycerol 3-phosphate; Hydrogen Ion; LysoPA(18:4(6Z,9Z,12Z,15Z)/0:0); NAD; NADH; PA(18:4(6Z,9Z,12Z,15Z)/18:4(6Z,9Z,12Z,15Z)); PG(16:0/16:0); Phosphate; Pyrophosphate; Stearidonoyl-CoA; Water

References:
PMID 3027100, PMID 3755721, PMID 3015943, PMID 1721057, PMID 16682971, PMID 16141072